Exchange and demand reactions in Gardnerella vaginalis 5-1
Subsystem of 682148.3 (emmamglass/bacterialvaginosis_interactions), a genome-scale metabolic model of Gardnerella vaginalis 5-1. It holds 109 reactions.

Boundary reactions, extracellular, both ways: Citrate; L-Prolinylglycine; L-alanine-D-glutamate-meso-2,6-diaminoheptanedioate-D-alanine; Na+; Co3+; Mn2+; Ca2+; 5-Methyltetrahydrofolate; Oxaloacetate; L-ala-L-gln; UDP-N-acetylglucosamine; Cl-; fructoselysine; L-ala-L-leu; Tetradecenoyl-CoA; Dethiobiotin; Farnesylfarnesylgeraniol; Supraene; TPP; tetracosanoate; Mg; 3MOP; Tetrathionate; Acetyl-ACP; Sphinganine 1-phosphate; 3-Methyl-2-oxobutanoate; fe3; Sulfate; Malonyl-CoA; K+; FADH2; Catechol; Ala-Ala; Celloheptaose; dAMP; hexadecanoyl-acp; Selenite; L-met-L-ala; Selenocysteine; L-ala-L-his; Farnesyldiphosphate; H2O; methymenaquinol 7; H+; Sulfite; L-Alanine; L-Arginine; L-Asparagine; L-Aspartate; L-Cysteine; L-Glutamine; L-Glutamate; Glycine; L-Histidine; L-Isoleucine; L-Leucine; L-Lysine; L-Methionine; L-Phenylalanine; L-Proline; L-Serine; L-Threonine; L-Tryptophan; L-Tyrosine; L-Valine; D-Glucose; Co2+; Fe2+; 4MOP; Putrescine; Succinate; PACT; Niacin; LL-2,6-Diaminopimelate; Citrulline; Prephenate; 4-Hydroxybutanoate; Cadaverine; 2-Hydroxybutyrate; 5-10-Methylenetetrahydrofolate; Dephospho-CoA; Quinolinate; Sarcosine; Dihydropteroate; N-Acetyl-D-glucosamine1-phosphate; Phenylpropanoate; N-Acetylputrescine; NH3; Phosphopantetheine; Pantoate; FAD; 2-Dehydropantoate; L-Malate; O2; Selenate; 6-hydroxymethyl dihydropterin; N2.

Boundary reactions, cytosol, leaves the system: Biomass.

Boundary reactions, extracellular, leaves the system: 2-Oxoglutarate; Phosphate; Fumarate; (E)-Cinnamate; 1,3-Bisphospho-D-glycerate; Uracil; Cysteamine; Formate; UMP; UTP; Dihydroneopterin.